# Biosynthesis of secondary metabolites - Dietzia sp. JS16-p6b (part 2 of 3)
KEGG pathway diz01110
Organism: Dietzia sp. JS16-p6b (Prokaryotes > Bacteria > Actinomycetota > Dietzia)
Projected from a reference pathway through KEGG orthologs, so not all of it need apply to this organism.

Tryptophan biosynthesis, chorismate => tryptophan (module M00023, partly present)
4) 1-(2-Carboxyphenylamino)-1-deoxy-D-ribulose 5-phosphate <=> Indoleglycerol phosphate. 1-(2-Carboxyphenylamino)-1-deoxy-D-ribulose 5-phosphate <=> Indoleglycerol phosphate + CO2 + H2O (R03508, EC 4.1.1.48). Catalysed by indole-3-glycerol phosphate synthase: CT688_06900.
5) Indoleglycerol phosphate <=> L-Tryptophan. L-Serine + Indoleglycerol phosphate <=> L-Tryptophan + D-Glyceraldehyde 3-phosphate + H2O (R02722, EC 4.2.1.20). Catalysed by tryptophan synthase alpha chain: CT688_06910; tryptophan synthase beta chain: trpB (CT688_06905); tryptophan synthase beta chain: CT688_00110.

Ornithine-ammonia cycle (module M00978, partly present)
1) Ammonia <=> L-Glutamine. ATP + L-Glutamate + Ammonia <=> ADP + Orthophosphate + L-Glutamine (R00253, EC 6.3.1.2). Catalysed by glutamine synthetase: glnT (CT688_00205), CT688_02240, glnA (CT688_06120), glnA (CT688_06180).
2) L-Glutamine <=> Carbamoyl phosphate. 2 ATP + L-Glutamine + HCO3- + H2O <=> 2 ADP + Orthophosphate + L-Glutamate + Carbamoyl phosphate (R00575, EC 6.3.5.5). Catalysed by carbamoyl-phosphate synthase large subunit: carB (CT688_08395).
3) Carbamoyl phosphate <=> L-Citrulline. Carbamoyl phosphate + L-Ornithine <=> Orthophosphate + L-Citrulline (R01398, EC 2.1.3.3). Catalysed by ornithine carbamoyltransferase: argF (CT688_07260).
4) L-Citrulline <=> N-(L-Arginino)succinate. ATP + L-Citrulline + L-Aspartate <=> AMP + Diphosphate + N-(L-Arginino)succinate (R01954, EC 6.3.4.5). Catalysed by argininosuccinate synthase: CT688_07270.
5) N-(L-Arginino)succinate <=> L-Arginine. N-(L-Arginino)succinate <=> Fumarate + L-Arginine (R01086, EC 4.3.2.1). Catalysed by argininosuccinate lyase: argH (CT688_07275).
6) L-Arginine <=> CO2 + Ammonia. Reaction R13308. No gene is listed for this step.

Phenylalanine biosynthesis, chorismate => phenylpyruvate => phenylalanine (module M00024, partly present)
1) Chorismate <=> Prephenate (R01715, EC 5.4.99.5). Catalysed by chorismate mutase: CT688_11480.
2) Prephenate <=> Phenylpyruvate. Prephenate <=> Phenylpyruvate + H2O + CO2 (R01373, EC 4.2.1.51). Catalysed by prephenate dehydratase: CT688_01360.
3) Phenylpyruvate <=> L-Phenylalanine. L-Phenylalanine + 2-Oxoglutarate <=> Phenylpyruvate + L-Glutamate (R00694, EC 2.6.1.9). Catalysed by histidinol-phosphate aminotransferase: CT688_01630, CT688_06065, CT688_06840.

Trehalose biosynthesis, D-glucose-1P => trehalose (module M00565, partly present)
1) D-Glucose 1-phosphate <=> ADP-glucose. ATP + D-Glucose 1-phosphate <=> Diphosphate + ADP-glucose (R00948, EC 2.7.7.27). Catalysed by glucose-1-phosphate adenylyltransferase: glgC (CT688_09850).
2) ADP-glucose <=> Amylose. Reaction R02421. No gene is listed for this step.
3) Amylose <=> Starch. Reaction R02110. No gene is listed for this step.
4) Starch <=> Maltodextrin. Starch + n H2O <=> (n+1) Maltodextrin (R11261, EC 3.2.1.68). Catalysed by isoamylase: glgX (CT688_06605).
5) Maltodextrin <=> 1-alpha-D-[(1->4)-alpha-D-Glucosyl](n-1)-alpha-D-glucopyranoside. Reaction R01824. No gene is listed for this step.
6) 1-alpha-D-[(1->4)-alpha-D-Glucosyl](n-1)-alpha-D-glucopyranoside <=> alpha,alpha-Trehalose. 1-alpha-D-[(1->4)-alpha-D-Glucosyl](n-1)-alpha-D-glucopyranoside + H2O <=> alpha,alpha-Trehalose + Maltodextrin (R11256, EC 3.2.1.141). Catalysed by maltooligosyltrehalose trehalohydrolase: treZ (CT688_06570).

Zeaxanthin biosynthesis, lycopene => beta-carotene => zeaxanthin (module M01045, partly present)
1) Lycopene <=> gamma-Carotene (R05341, EC 5.5.1.19). Catalysed by lycopene beta-cyclase: CT688_08160.
2) gamma-Carotene <=> beta-Carotene (R03824, EC 5.5.1.19). Catalysed by lycopene beta-cyclase: CT688_08160.
3) beta-Carotene <=> beta-Cryptoxanthin. Reaction R07558. No gene is listed for this step.
4) beta-Cryptoxanthin <=> Zeaxanthin. Reaction R07559. No gene is listed for this step.

Further reactions
* Obtusifoliol <=> 4alpha-Methyl-5alpha-ergosta-8,14,24(28)-trien-3beta-ol. Obtusifoliol + 3 [Reduced NADPH---hemoprotein reductase] + 3 Oxygen <=> 4alpha-Methyl-5alpha-ergosta-8,14,24(28)-trien-3beta-ol + Formate + 3 [Oxidized NADPH---hemoprotein reductase] + 4 H2O (R05731, EC 1.14.14.154). Catalysed by sterol 14alpha-demethylase: CT688_12055.
* Lanosterol <=> 4,4-Dimethyl-5alpha-cholesta-8,14,24-trien-3beta-ol. Lanosterol + 3 [Reduced NADPH---hemoprotein reductase] + 3 Oxygen <=> 4,4-Dimethyl-5alpha-cholesta-8,14,24-trien-3beta-ol + Formate + 3 [Oxidized NADPH---hemoprotein reductase] + 4 H2O (R05640, EC 1.14.14.154). Catalysed by sterol 14alpha-demethylase: CT688_12055.
* 7,9,12-Octaketide intermediate 3 <=> Octaketide bicyclic intermediate. 7,9,12-Octaketide intermediate 3 <=> Octaketide bicyclic intermediate + H2O (R09305, EC 4.-.-.-). Catalysed by cyclase: CT688_06985.
* OPC8-CoA <=> trans-2-Enoyl-OPC8-CoA. OPC8-CoA + FAD <=> trans-2-Enoyl-OPC8-CoA + FADH2 (R07888, EC 1.3.3.6). Catalysed by acyl-CoA oxidase: CT688_02415.
* 3-Oxo-OPC8-CoA <=> OPC6-CoA. OPC6-CoA + Acetyl-CoA <=> CoA + 3-Oxo-OPC8-CoA (R07891, EC 2.3.1.16). Catalysed by acetyl-CoA acyltransferase: CT688_03270, CT688_03325, CT688_10235.
* OPC6-CoA <=> trans-2-Enoyl-OPC6-CoA. OPC6-CoA + FAD <=> trans-2-Enoyl-OPC6-CoA + FADH2 (R07892, EC 1.3.3.6). Catalysed by acyl-CoA oxidase: CT688_02415.
* 3-Oxo-OPC6-CoA <=> OPC4-CoA. OPC4-CoA + Acetyl-CoA <=> CoA + 3-Oxo-OPC6-CoA (R07895, EC 2.3.1.16). Catalysed by acetyl-CoA acyltransferase: CT688_03270, CT688_03325, CT688_10235.
* OPC4-CoA <=> trans-2-Enoyl-OPC4-CoA. OPC4-CoA + FAD <=> trans-2-Enoyl-OPC4-CoA + FADH2 (R07896, EC 1.3.3.6). Catalysed by acyl-CoA oxidase: CT688_02415.
* 3-Oxo-OPC4-CoA <=> (+)-7-Isojasmonic acid CoA. (+)-7-Isojasmonic acid CoA + Acetyl-CoA <=> CoA + 3-Oxo-OPC4-CoA (R07899, EC 2.3.1.16). Catalysed by acetyl-CoA acyltransferase: CT688_03270, CT688_03325, CT688_10235.
* 2,3-Dimethyl-5-phytylquinol <=> gamma-Tocopherol (R07502, EC 5.5.1.24). Catalysed by tocopherol cyclase: CT688_10440.
* 2-Methyl-6-phytylquinol <=> delta-Tocopherol (R07503, EC 5.5.1.24). Catalysed by tocopherol cyclase: CT688_10440.
* 6-Geranylgeranyl-2,3-dimethylbenzene-1,4-diol <=> gamma-Tocotrienol. gamma-Tocotrienol <=> 6-Geranylgeranyl-2,3-dimethylbenzene-1,4-diol (R10624, EC 5.5.1.24). Catalysed by tocopherol cyclase: CT688_10440.
* 6-Geranylgeranyl-2-methylbenzene-1,4-diol <=> delta-Tocotrienol. delta-Tocotrienol <=> 6-Geranylgeranyl-2-methylbenzene-1,4-diol (R10623, EC 5.5.1.24). Catalysed by tocopherol cyclase: CT688_10440.
* Geranylgeranyl diphosphate <=> Prephytoene diphosphate. 2 Geranylgeranyl diphosphate <=> Diphosphate + Prephytoene diphosphate (R02065, EC 2.5.1.32). Catalysed by 15-cis-phytoene synthase: CT688_12330.
* Prephytoene diphosphate <=> 15-cis-Phytoene. Prephytoene diphosphate <=> Diphosphate + 15-cis-Phytoene (R04218, EC 2.5.1.32). Catalysed by 15-cis-phytoene synthase: CT688_12330.
* Acetyl-CoA <=> Acetoacetyl-CoA. 2 Acetyl-CoA <=> CoA + Acetoacetyl-CoA (R00238, EC 2.3.1.16, 2.3.1.9). Catalysed by acetyl-CoA C-acetyltransferase: CT688_03270, CT688_03325, CT688_03355, CT688_03840, CT688_04790, CT688_05525, CT688_09575, CT688_10555, CT688_14570, CT688_16805; acetyl-CoA acyltransferase: CT688_03270, CT688_03325, CT688_10235.
* 2-Phosphoglycolate <=> Glycolate. 2-Phosphoglycolate + H2O <=> Glycolate + Orthophosphate (R01334, EC 3.1.3.18). Catalysed by phosphoglycolate phosphatase: CT688_06060.
* Glycolate + Oxygen <=> Glyoxylate + Hydrogen peroxide (R00475, EC 1.1.3.15). Catalysed by glycolate dehydrogenase FAD-linked subunit: CT688_04250.
* Hydrogen peroxide <=> Oxygen. 2 Hydrogen peroxide <=> Oxygen + 2 H2O (R00009, EC 1.11.1.6). Catalysed by catalase: CT688_00295, CT688_02315.
* Glycine <=> L-Serine. 5,10-Methylenetetrahydrofolate + Glycine + H2O <=> Tetrahydrofolate + L-Serine (R00945, EC 2.1.2.1). Catalysed by glycine hydroxymethyltransferase: CT688_10430.
* Glycine <=> Ammonia. Glycine + Tetrahydrofolate + NAD+ <=> 5,10-Methylenetetrahydrofolate + Ammonia + CO2 + NADH + H+ (R01221, EC 1.4.1.27). Catalysed by glycine cleavage system P protein (glycine dehydrogenase): gcvP (CT688_07470); dihydrolipoyl dehydrogenase: lpdA (CT688_13905); glycine cleavage system T protein (aminomethyltransferase): gcvT (CT688_06225); glycine cleavage system H protein: gcvH (CT688_07445).
* 2-Methoxy-6-all-trans-polyprenyl-1,4-benzoquinol <=> 5-Methoxy-2-methyl-3-(all-trans-polyprenyl)benzene-1,4-diol. S-Adenosyl-L-methionine + 2-Methoxy-6-all-trans-polyprenyl-1,4-benzoquinol <=> S-Adenosyl-L-homocysteine + 5-Methoxy-2-methyl-3-(all-trans-polyprenyl)benzene-1,4-diol (R09737, EC 2.1.1.201). Catalysed by demethylmenaquinone methyltransferase / 2-methoxy-6-polyprenyl-1,4-benzoquinol methylase: CT688_12380.
* D-Fructose 6-phosphate <=> D-Mannose 6-phosphate. D-Mannose 6-phosphate <=> D-Fructose 6-phosphate (R00772, EC 5.3.1.8). Catalysed by mannose-6-phosphate isomerase: manA (CT688_04570).
* D-Mannose 6-phosphate <=> D-Mannose 1-phosphate (R01818, EC 5.4.2.8). Catalysed by phosphomannomutase: CT688_04425, CT688_04560.
* D-Mannose 1-phosphate <=> GDP-mannose. GTP + D-Mannose 1-phosphate <=> Diphosphate + GDP-mannose (R00885, EC 2.7.7.13). Catalysed by mannose-1-phosphate guanylyltransferase: CT688_04530.
* Anthraniloyl-CoA <=> 2-Methylquinolin-4-ol. Anthraniloyl-CoA + 2 Malonyl-CoA <=> 2-Methylquinolin-4-ol + 3 CO2 + 3 CoA (R12049, EC 2.3.1.-). Catalysed by acyl carrier protein: CT688_06005.
* Indoleglycerol phosphate <=> Indole. Indoleglycerol phosphate <=> Indole + D-Glyceraldehyde 3-phosphate (R02340, EC 4.2.1.20). Catalysed by tryptophan synthase alpha chain: CT688_06910; tryptophan synthase beta chain: trpB; tryptophan synthase beta chain: CT688_00110.
* L-Methionine <=> S-Adenosyl-L-methionine. Orthophosphate + Diphosphate + S-Adenosyl-L-methionine <=> ATP + L-Methionine + H2O (R00177, EC 2.5.1.6). Catalysed by S-adenosylmethionine synthetase: CT688_08365.
* delta-Carotene <=> alpha-Carotene (R06962, EC 5.5.1.19). Catalysed by lycopene beta-cyclase: CT688_08160.
* Fe-coproporphyrin III <=> Heme. Fe-coproporphyrin III + 2 Hydrogen peroxide <=> Heme + 2 CO2 + 4 H2O (R11522, EC 1.3.98.5). Catalysed by hydrogen peroxide-dependent heme synthase: CT688_08695.
* L-Arogenate <=> L-Phenylalanine. L-Arogenate <=> L-Phenylalanine + H2O + CO2 (R00691, EC 4.2.1.51). Catalysed by prephenate dehydratase: CT688_01360.
* Cadaverine => N-Hydroxycadaverine. Cadaverine + FADH2 + Oxygen <=> N-Hydroxycadaverine + FAD + H2O (R13598, EC 1.14.13.-). Catalysed by putrescine/cadaverine/1,3-diaminopropane N-hydroxylase: CT688_06690.
* L-Histidine => Hercynine. L-Histidine + 3 S-Adenosyl-L-methionine + H+ <=> Hercynine + 3 S-Adenosyl-L-homocysteine (R01169, EC 2.1.1.44). Catalysed by L-histidine Nalpha-methyltransferase: egtD (CT688_14125).
* trans,trans-Farnesyl diphosphate <=> di-trans,poly-cis-Undecaprenyl diphosphate. trans,trans-Farnesyl diphosphate + 8 Isopentenyl diphosphate <=> di-trans,poly-cis-Undecaprenyl diphosphate + 8 Diphosphate (R06447, EC 2.5.1.31). Catalysed by undecaprenyl diphosphate synthase: CT688_05815.
* Lanosterol <=> 4,4-Dimethyl-5alpha-cholesta-8,14,24-trien-3beta-ol. Lanosterol + 6 Reduced ferredoxin + 6 H+ + 3 Oxygen <=> 4,4-Dimethyl-5alpha-cholesta-8,14,24-trien-3beta-ol + Formate + 6 Oxidized ferredoxin + 4 H2O (R12323, EC 1.14.15.36). Catalysed by sterol 14alpha-demethylase: CT688_12055.
* Acyl-carrier protein + Malonyl-CoA <=> Malonyl-[acyl-carrier protein]. Malonyl-CoA + Acyl-carrier protein <=> CoA + Malonyl-[acyl-carrier protein] (R01626, EC 2.3.1.39). Catalysed by [acyl-carrier-protein] S-malonyltransferase: CT688_06010.
* Ultra-long-chain mono-unsaturated 3-oxo-fatty acyl-[acyl-carrier protein] <=> Ultra-long-chain mono-unsaturated (3R)-3-hydroxyacyl-[acyl-carrier protein]. Ultra-long-chain mono-unsaturated (3R)-3-hydroxyacyl-[acyl-carrier protein] + NADP+ <=> Ultra-long-chain mono-unsaturated 3-oxo-fatty acyl-[acyl-carrier protein] + NADPH + H+ (R13267, EC 1.1.1.-). Catalysed by meromycolic acid 3-oxoacyl-[acyl-carrier protein] reductase: CT688_08070.
* Ultra-long-chain mono-unsaturated trans-2-enoyl-[acyl-carrier protein] <=> Ultra-long-chain mono-unsaturated acyl-[acyl-carrier protein]. Ultra-long-chain mono-unsaturated acyl-[acyl-carrier protein] + NAD+ <=> Ultra-long-chain mono-unsaturated trans-2-enoyl-[acyl-carrier protein] + NADH + H+ (R13269, EC 1.3.1.118). Catalysed by meromycolic acid enoyl-[acyl-carrier protein] reductase: CT688_08065.
* Ultra-long-chain di-unsaturated 3-oxo-fatty acyl-[acyl-carrier protein] <=> Ultra-long-chain di-unsaturated (3R)-3-hydroxyacyl-[acyl-carrier protein]. Ultra-long-chain di-unsaturated (3R)-3-hydroxyacyl-[acyl-carrier protein] + NADP+ <=> Ultra-long-chain di-unsaturated 3-oxo-fatty acyl-[acyl-carrier protein] + NADPH + H+ (R13271, EC 1.1.1.-). Catalysed by meromycolic acid 3-oxoacyl-[acyl-carrier protein] reductase: CT688_08070.
* Ultra-long-chain di-unsaturated trans-2-enoyl-[acyl-carrier protein] <=> Ultra-long-chain di-unsaturated acyl-[acyl-carrier protein]. Ultra-long-chain di-unsaturated acyl-[acyl-carrier protein] + NAD+ <=> Ultra-long-chain di-unsaturated trans-2-enoyl-[acyl-carrier protein] + NADH + H+ (R13273, EC 1.3.1.118). Catalysed by meromycolic acid enoyl-[acyl-carrier protein] reductase: CT688_08065.
* Acetyl-CoA <=> Malonyl-CoA. ATP + Acetyl-CoA + HCO3- <=> ADP + Orthophosphate + Malonyl-CoA (R00742, EC 6.4.1.2). Catalysed by acetyl-CoA carboxylase biotin carboxyl carrier protein: CT688_04670; acetyl-CoA/propionyl-CoA/long-chain acyl-CoA carboxylase, biotin carboxylase, biotin carboxyl carrier protein: CT688_04470; acetyl-CoA/propionyl-CoA carboxylase carboxyl transferase subunit: CT688_06000.
* Acetaldehyde <=> Acetate. Acetaldehyde + NAD+ + H2O <=> Acetate + NADH + H+ (R00710, EC 1.2.1.3). Catalysed by aldehyde dehydrogenase (NAD+): CT688_04800, CT688_12075, CT688_14905.
* Acetate <=> Acetyl-CoA. ATP + Acetate + CoA <=> AMP + Diphosphate + Acetyl-CoA (R00235, EC 6.2.1.1). Catalysed by acetyl-CoA synthetase: acs (CT688_02500), CT688_03540, CT688_12025, CT688_13435.
* Propanoyl-CoA + Acetyl-CoA <=> 2-Methylacetoacetyl-CoA. Propanoyl-CoA + Acetyl-CoA <=> CoA + 2-Methylacetoacetyl-CoA (R00927, EC 2.3.1.16). Catalysed by acetyl-CoA acyltransferase: CT688_03270, CT688_03325, CT688_10235.
* cis-beta-D-Glucosyl-2-hydroxycinnamate <=> cis-2-Hydroxycinnamate. cis-beta-D-Glucosyl-2-hydroxycinnamate + H2O <=> cis-2-Hydroxycinnamate + D-Glucose (R04998, EC 3.2.1.21). Catalysed by beta-glucosidase: CT688_16375; beta-glucosidase: CT688_04915, CT688_11125.
* Acetaldehyde <=> Acetate. Acetaldehyde + NADP+ + H2O <=> Acetate + NADPH + H+ (R00711, EC 1.2.1.-). Catalysed by aldehyde dehydrogenase: CT688_01135.
* Malonyl-CoA <=> Dodecanoyl-[acyl-carrier protein]. Malonyl-CoA + Acetyl-CoA <=> Dodecanoyl-[acyl-carrier protein] (R11671). Catalysed by 3-oxoacyl-[acyl-carrier protein] reductase: CT688_03255, CT688_10210, CT688_10385, CT688_14575; [acyl-carrier-protein] S-malonyltransferase: CT688_06010.
* Pyruvate <=> Phosphoenolpyruvate. ATP + Pyruvate + H2O <=> AMP + Phosphoenolpyruvate + Orthophosphate (R00199, EC 2.7.9.2). Catalysed by pyruvate, water dikinase: CT688_14555.
* Pyruvate <=> Phosphoenolpyruvate. ATP + Pyruvate <=> ADP + Phosphoenolpyruvate (R00200, EC 2.7.1.40). Catalysed by pyruvate kinase: CT688_01315, pyk (CT688_06920).
* Pyruvate <=> Acetyl-CoA. Pyruvate + CoA + NAD+ <=> Acetyl-CoA + CO2 + NADH + H+ (R00209, EC 1.2.1.104). Catalysed by pyruvate dehydrogenase E1 component: CT688_00825, aceE (CT688_06020); dihydrolipoyl dehydrogenase: lpdA; pyruvate dehydrogenase E2 component (dihydrolipoyllysine-residue acetyltransferase): sucB (CT688_06205).
* Pyruvate <=> Acetyl-CoA. 2 Reduced ferredoxin + Acetyl-CoA + CO2 + 2 H+ <=> 2 Oxidized ferredoxin + Pyruvate + CoA (R01196, EC 1.2.7.11). Catalysed by 2-oxoglutarate/2-oxoacid ferredoxin oxidoreductase subunit beta: CT688_02575.
* Oxaloacetate <=> Phosphoenolpyruvate. GTP + Oxaloacetate <=> GDP + Phosphoenolpyruvate + CO2 (R00431, EC 4.1.1.32). Catalysed by phosphoenolpyruvate carboxykinase (GTP): CT688_14885.
* Oxaloacetate <=> Phosphoenolpyruvate. ITP + Oxaloacetate <=> IDP + Phosphoenolpyruvate + CO2 (R00726, EC 4.1.1.32). Catalysed by phosphoenolpyruvate carboxykinase (GTP): CT688_14885.
* Dopamine <=> 3,4-Dihydroxyphenylacetaldehyde. Dopamine + H2O + Oxygen <=> 3,4-Dihydroxyphenylacetaldehyde + Ammonia + Hydrogen peroxide (R04300, EC 1.4.3.4). Catalysed by monoamine oxidase: CT688_10600, CT688_12630.
* L-Tyrosine <=> 3-(4-Hydroxyphenyl)pyruvate. L-Tyrosine + 2-Oxoglutarate <=> 3-(4-Hydroxyphenyl)pyruvate + L-Glutamate (R00734, EC 2.6.1.9). Catalysed by histidinol-phosphate aminotransferase: CT688_01630, CT688_06065, CT688_06840.
* all-trans-Neurosporene <=> beta-Zeacarotene (R04801, EC 5.5.1.19). Catalysed by lycopene beta-cyclase: CT688_08160.
* Isopentenyl diphosphate + Geranyl diphosphate <=> 2-cis,6-trans-Farnesyl diphosphate. Geranyl diphosphate + Isopentenyl diphosphate <=> 2-cis,6-trans-Farnesyl diphosphate + Diphosphate (R08528, EC 2.5.1.68). Catalysed by short-chain Z-isoprenyl diphosphate synthase: CT688_10460.
* Dimethylallyl diphosphate <=> tRNA containing 6-isopentenyladenosine. Dimethylallyl diphosphate + tRNA adenine <=> Diphosphate + tRNA containing 6-isopentenyladenosine (R01122, EC 2.5.1.75). Catalysed by tRNA dimethylallyltransferase: CT688_08800.
* Dimethylallyl diphosphate <=> 1-Hydroxy-2-methyl-2-butenyl 4-diphosphate. Dimethylallyl diphosphate + 2 Oxidized ferredoxin + H2O <=> 1-Hydroxy-2-methyl-2-butenyl 4-diphosphate + 2 Reduced ferredoxin + 2 H+ (R08210, EC 1.17.7.4). Catalysed by 4-hydroxy-3-methylbut-2-en-1-yl diphosphate reductase: CT688_10150.
* Menaquinone <=> Menaquinol. Menaquinone + H+ + NADH <=> Menaquinol + NAD+ (R02964, EC 1.6.5.2). Catalysed by NAD(P)H dehydrogenase (quinone): CT688_16410.
* 2,3-Dihydroxybenzoate <=> Enterochelin. 6 ATP + 3 2,3-Dihydroxybenzoate + 3 L-Serine <=> Enterochelin + 6 AMP + 6 Diphosphate (R07644, EC 6.3.2.14). Catalysed by enterobactin synthetase component D / holo-[acyl-carrier protein] synthase: CT688_08935.
* Phylloquinol <=> Phylloquinone. Phylloquinone + NADH + H+ <=> Phylloquinol + NAD+ (R03816, EC 1.6.5.2). Catalysed by NAD(P)H dehydrogenase (quinone): CT688_16410.
* Diacetyl <=> (S)-Acetoin. Diacetyl + NADH + H+ <=> (S)-Acetoin + NAD+ (R09078, EC 1.1.1.304). Catalysed by meso-butanediol dehydrogenase / (S,S)-butanediol dehydrogenase / diacetyl reductase: CT688_03235.
* L-Valine <=> 3-Methyl-2-oxobutanoic acid. L-Valine + Pyruvate <=> 3-Methyl-2-oxobutanoic acid + L-Alanine (R01215, EC 2.6.1.66). Catalysed by alanine-synthesizing transaminase: CT688_14510, CT688_15995.
* 2-Oxoglutarate <=> Succinyl-CoA. 2 Reduced ferredoxin + Succinyl-CoA + CO2 + 2 H+ <=> 2 Oxidized ferredoxin + 2-Oxoglutarate + CoA (R01197, EC 1.2.7.11, 1.2.7.3). Catalysed by 2-oxoglutarate/2-oxoacid ferredoxin oxidoreductase subunit beta: CT688_02575.
* 2-Oxoglutarate <=> Succinyl-CoA. 2-Oxoglutarate + CoA + NAD+ <=> Succinyl-CoA + CO2 + NADH + H+ (R08549, EC 1.2.1.105). Catalysed by dihydrolipoyl dehydrogenase: lpdA; multifunctional 2-oxoglutarate metabolism enzyme: kgd (CT688_09775).
* L-Glutamate <=> 2-Oxoglutarate. 2 L-Glutamate + NADP+ <=> L-Glutamine + 2-Oxoglutarate + NADPH + H+ (R00114, EC 1.4.1.13). Catalysed by glutamate synthase (NADPH) large chain: CT688_01195; glutamate synthase (NADPH) small chain: gltD (CT688_01200).
* L-Glutamate <=> L-Glutamyl 5-phosphate. ATP + L-Glutamate <=> ADP + L-Glutamyl 5-phosphate (R00239, EC 2.7.2.11). Catalysed by glutamate 5-kinase: CT688_05580.
* L-Glutamate <=> N-Acetyl-L-glutamate. Acetyl-CoA + L-Glutamate <=> CoA + N-Acetyl-L-glutamate (R00259, EC 2.3.1.1). Catalysed by glutamate N-acetyltransferase / amino-acid N-acetyltransferase: CT688_14965; N-acetylglutamate synthase: CT688_14010.
* N-Acetyl-L-glutamate <=> N-Acetyl-L-glutamate 5-phosphate. ATP + N-Acetyl-L-glutamate <=> ADP + N-Acetyl-L-glutamate 5-phosphate (R02649, EC 2.7.2.8). Catalysed by acetylglutamate kinase: argB (CT688_07250).
* Links L-2,4-Diaminobutanoate and 1,3-Diaminopropane. L-2,4-Diaminobutanoate <=> 1,3-Diaminopropane + CO2 (R07650, EC 4.1.1.86). Catalysed by L-2,4-diaminobutyrate decarboxylase: CT688_06695.
* Uroporphyrinogen I <=> Coproporphyrinogen I. Uroporphyrinogen I <=> Coproporphyrinogen I + 4 CO2 (R04972, EC 4.1.1.37). Catalysed by uroporphyrinogen decarboxylase: CT688_08705.
* Coproporphyrinogen III <=> Coproporphyrin III. Coproporphyrinogen III + 3 Oxygen <=> Coproporphyrin III + 3 Hydrogen peroxide (R04178, EC 1.3.3.15). Catalysed by protoporphyrinogen/coproporphyrinogen III oxidase: CT688_08700.
* Protoporphyrin <=> Magnesium protoporphyrin. ATP + Protoporphyrin + Magnesium cation + H2O <=> ADP + Orthophosphate + Magnesium protoporphyrin + 2 H+ (R03877, EC 6.6.1.1). Catalysed by magnesium chelatase subunit D: CT688_00790; magnesium chelatase subunit I: CT688_12105.
* Heme <=> Heme O. Heme + H2O + trans,trans-Farnesyl diphosphate <=> Heme O + Diphosphate (R07411, EC 2.5.1.141). Catalysed by heme o synthase: CT688_08245.
* Heme <=> Biliverdin. Heme + 6 Reduced ferredoxin + 3 Oxygen + 6 H+ <=> Biliverdin + Fe2+ + CO + 6 Oxidized ferredoxin + 3 H2O (R11579, EC 1.14.15.20). Catalysed by heme oxygenase (biliverdin-producing, ferredoxin): CT688_03880.
* 3-Phospho-D-glycerate <=> 3-Phospho-D-glyceroyl phosphate. ATP + 3-Phospho-D-glycerate <=> ADP + 3-Phospho-D-glyceroyl phosphate (R01512, EC 2.7.2.3). Catalysed by phosphoglycerate kinase: pgk (CT688_08285).
* 3-Phospho-D-glycerate <=> 3-Phosphonooxypyruvate. 3-Phospho-D-glycerate + NAD+ <=> 3-Phosphonooxypyruvate + NADH + H+ (R01513, EC 1.1.1.95). Catalysed by D-3-phosphoglycerate dehydrogenase / 2-oxoglutarate reductase: CT688_09410.
* L-Serine <=> Pyruvate. L-Serine <=> Pyruvate + Ammonia (R00220, EC 4.3.1.19). Catalysed by threonine dehydratase: CT688_06565.
* L-Serine <=> O-Phospho-L-serine. O-Phospho-L-serine + H2O <=> L-Serine + Orthophosphate (R00582, EC 3.1.3.3). Catalysed by phosphoserine phosphatase: serB (CT688_04995).
* O-Phospho-L-serine <=> 3-Phosphonooxypyruvate. O-Phospho-L-serine + 2-Oxoglutarate <=> 3-Phosphonooxypyruvate + L-Glutamate (R04173, EC 2.6.1.52). Catalysed by phosphoserine aminotransferase: CT688_04005.
* L-Cystathionine <=> L-Homocysteine. L-Cystathionine + H2O <=> L-Homocysteine + Ammonia + Pyruvate (R01286, EC 4.4.1.13). Catalysed by cysteine-S-conjugate beta-lyase: CT688_03885.
* 2-(2'-Methylthio)ethylmalic acid <=> 3-(2'-Methylthio)ethylmalic acid (R08620, EC 4.2.1.170). Catalysed by 3-isopropylmalate/(R)-2-methylmalate dehydratase large subunit: CT688_02035, leuC.
* 2-Oxo-5-methylthiopentanoic acid <=> Homomethionine. 2-Oxo-5-methylthiopentanoic acid + L-Amino acid <=> Homomethionine + 2-Oxo acid (R08622, EC 2.6.1.-). Catalysed by branched-chain amino acid aminotransferase: CT688_06160, CT688_06230.
* L-Homocysteine <=> L-Methionine. 5-Methyltetrahydropteroyltri-L-glutamate + L-Homocysteine <=> Tetrahydropteroyltri-L-glutamate + L-Methionine (R04405, EC 2.1.1.14). Catalysed by 5-methyltetrahydropteroyltriglutamate--homocysteine methyltransferase: CT688_13860.
* D-Glycerate <=> 2-Phospho-D-glycerate. D-Glycerate + ATP <=> 2-Phospho-D-glycerate + ADP (R08572, EC 2.7.1.165). Catalysed by glycerate 2-kinase: CT688_01160.
* 2-Phospho-D-glycerate <=> Phosphoenolpyruvate. 2-Phospho-D-glycerate <=> Phosphoenolpyruvate + H2O (R00658, EC 4.2.1.11). Catalysed by enolase 1/2/3: CT688_10850.
* 2-Phospho-D-glycerate <=> 3-Phospho-D-glycerate (R01518, EC 5.4.2.11). Catalysed by 2,3-bisphosphoglycerate-dependent phosphoglycerate mutase: gpmA (CT688_13695).
* Ammonia <=> L-Glutamine. L-Glutamine + H2O <=> L-Glutamate + Ammonia (R00256, EC 3.5.1.2, 6.3.5.5). Catalysed by glutaminase: glsA (CT688_02855), CT688_15975; carbamoyl-phosphate synthase large subunit: carB; phosphoribosylformylglycinamidine synthase subunit PurQ / glutaminase: CT688_03620.
* L-Proline <=> (S)-1-Pyrroline-5-carboxylate. L-Proline + NAD+ <=> (S)-1-Pyrroline-5-carboxylate + NADH + H+ (R01248, EC 1.5.1.2). Catalysed by pyrroline-5-carboxylate reductase: proC (CT688_13665).
* L-Proline <=> (S)-1-Pyrroline-5-carboxylate. L-Proline + NADP+ <=> (S)-1-Pyrroline-5-carboxylate + NADPH + H+ (R01251, EC 1.5.1.2). Catalysed by pyrroline-5-carboxylate reductase: proC.
* ATP + Glycerol <=> ADP + sn-Glycerol 3-phosphate (R00847, EC 2.7.1.30). Catalysed by glycerol kinase: glpK (CT688_04460).
* Links sn-Glycerol 3-phosphate and Glycerol. sn-Glycerol 3-phosphate + H2O <=> Glycerol + Orthophosphate (R00841, EC 3.1.3.21). Catalysed by glycerol-1-phosphatase: CT688_07315.
* Links 1-Acylglycerol and Glycerol. 1-Acylglycerol + H2O <=> Glycerol + Fatty acid (R01351, EC 3.1.1.23). Catalysed by acylglycerol lipase: CT688_03580.
* Links D-Glyceraldehyde and D-Glycerate. D-Glyceraldehyde + NAD+ + H2O <=> D-Glycerate + NADH + H+ (R01752, EC 1.2.1.3). Catalysed by aldehyde dehydrogenase (NAD+): CT688_04800, CT688_12075, CT688_14905.
* Links Triacylglycerol and 1,2-Diacyl-sn-glycerol. Triacylglycerol + H2O <=> 1,2-Diacyl-sn-glycerol + Fatty acid (R02250, EC 3.1.1.3). Catalysed by triacylglycerol lipase: CT688_13775, CT688_14800, CT688_14805.
* Phosphatidate <=> CDP-diacylglycerol. CTP + Phosphatidate <=> Diphosphate + CDP-diacylglycerol (R01799, EC 2.7.7.41). Catalysed by phosphatidate cytidylyltransferase: CT688_09060.
* Phosphatidate <=> 1-Acyl-sn-glycerol 3-phosphate. Phosphatidate + CoA <=> 1-Acyl-sn-glycerol 3-phosphate + Acyl-CoA (R02241, EC 2.3.1.51). Catalysed by 1-acyl-sn-glycerol-3-phosphate acyltransferase: CT688_06355.
* 1,2-Diacyl-sn-glycerol <=> Phosphatidate. ATP + 1,2-Diacyl-sn-glycerol <=> ADP + Phosphatidate (R02240, EC 2.7.1.107). Catalysed by diacylglycerol kinase (ATP): CT688_12220, CT688_15525.
